Nucleotide metabolism - Candidatus Brocadia pituitae
KEGG pathway bpit01232
Organism: Candidatus Brocadia pituitae (Prokaryotes > Bacteria > Planctomycetota > Brocadia)
Genes are placed on KEGG's reference pathway by orthology. The organism may not use every step.
Class: Pathway map

Guanine ribonucleotide biosynthesis, IMP => GDP,GTP (module M00050, complete in this genome):
1. IMP => Xanthosine 5'-phosphate. IMP + NAD+ + H2O <=> Xanthosine 5'-phosphate + NADH + H+ (R01130, EC 1.1.1.205). Catalysed by IMP dehydrogenase: BPIT_12340.
2. Xanthosine 5'-phosphate => GMP. ATP + Xanthosine 5'-phosphate + Ammonia <=> AMP + Diphosphate + GMP (R01230, EC 6.3.5.2). Catalysed by GMP synthase (glutamine-hydrolysing): BPIT_06150. Alternatively: ATP + Xanthosine 5'-phosphate + L-Glutamine + H2O <=> AMP + Diphosphate + GMP + L-Glutamate (R01231, EC 6.3.5.2). Catalysed by GMP synthase (glutamine-hydrolysing): BPIT_06150.
3. GMP <=> GDP. ATP + GMP <=> ADP + GDP (R00332, EC 2.7.4.8). Catalysed by guanylate kinase: BPIT_23090.
4. GDP <=> GTP. ATP + GDP <=> ADP + GTP (R00330, EC 2.7.4.6). Catalysed by nucleoside-diphosphate kinase: BPIT_30000.

Pyrimidine ribonucleotide biosynthesis, UMP => UDP/UTP,CDP/CTP (module M00052, complete in this genome):
1. UMP <=> UDP. ATP + UMP <=> ADP + UDP (R00158, EC 2.7.4.22). Catalysed by uridylate kinase: BPIT_08540.
2. UDP <=> UTP. ATP + UDP <=> ADP + UTP (R00156, EC 2.7.4.6). Catalysed by nucleoside-diphosphate kinase: BPIT_30000.
3. UTP => CTP. ATP + UTP + Ammonia <=> ADP + Orthophosphate + CTP (R00571, EC 6.3.4.2). Catalysed by CTP synthase: BPIT_31100. Alternatively: ATP + UTP + L-Glutamine + H2O <=> ADP + Orthophosphate + CTP + L-Glutamate (R00573, EC 6.3.4.2). Catalysed by CTP synthase: BPIT_31100.
4. CTP <=> CDP. ATP + CDP <=> ADP + CTP (R00570, EC 2.7.4.6). Catalysed by nucleoside-diphosphate kinase: BPIT_30000.

Adenine ribonucleotide biosynthesis, IMP => ADP,ATP (module M00049, complete in this genome):
1. IMP => N6-(1,2-Dicarboxyethyl)-AMP. GTP + IMP + L-Aspartate <=> GDP + Orthophosphate + N6-(1,2-Dicarboxyethyl)-AMP (R01135, EC 6.3.4.4). Catalysed by adenylosuccinate synthase: BPIT_17160.
2. N6-(1,2-Dicarboxyethyl)-AMP => AMP. N6-(1,2-Dicarboxyethyl)-AMP <=> Fumarate + AMP (R01083, EC 4.3.2.2). Catalysed by adenylosuccinate lyase: BPIT_28190.
3. AMP <=> ADP. ATP + AMP <=> 2 ADP (R00127, EC 2.7.4.3). Catalysed by adenylate kinase: BPIT_24490.
4. ADP <=> ATP. ATP + NDP <=> ADP + Nucleoside triphosphate (R00331, EC 2.7.4.6). Catalysed by nucleoside-diphosphate kinase: BPIT_30000.

Pyrimidine deoxyribonucleotide biosynthesis, UDP => dTTP (module M00938, partly present):
1. UDP <=> dUDP. Reaction R02018. No gene is listed for this step.
2. dUDP <=> dUTP. ATP + dUDP <=> ADP + dUTP (R02331, EC 2.7.4.6). Catalysed by nucleoside-diphosphate kinase: BPIT_30000.
3. dUTP => dUMP. dUTP + H2O <=> dUMP + Diphosphate (R02100, EC 3.6.1.23). Catalysed by dUTP diphosphatase: BPIT_23110.
4. dUMP => dTMP. 5,10-Methylenetetrahydrofolate + dUMP + NADPH + H+ <=> Tetrahydrofolate + dTMP + NADP+ (R06613, EC 2.1.1.148). Catalysed by thymidylate synthase (FAD): BPIT_12300.
5. dTMP => dTDP. ATP + dTMP <=> ADP + dTDP (R02094, EC 2.7.4.9). Catalysed by dTMP kinase: BPIT_06910.
6. dTDP <=> dTTP. ATP + dTDP <=> ADP + dTTP (R02093, EC 2.7.4.6). Catalysed by nucleoside-diphosphate kinase: BPIT_30000.

Deoxyribonucleotide biosynthesis, ADP/GDP/CDP/UDP => dATP/dGTP/dCTP/dUTP (module M00053, partly present):
1. ADP => dADP. Reaction R02017. No gene is listed for this step.
2. dADP <=> dATP. ATP + dADP <=> ADP + dATP (R01137, EC 2.7.4.6). Catalysed by nucleoside-diphosphate kinase: BPIT_30000.
3. New starting compound: GDP => dGDP. Reaction R02019. No gene is listed for this step.
4. dGDP <=> dGTP. ATP + dGDP <=> ADP + dGTP (R01857, EC 2.7.4.6). Catalysed by nucleoside-diphosphate kinase: BPIT_30000.
5. New starting compound: CDP => dCDP. Reaction R02024. No gene is listed for this step.
6. dCDP <=> dCTP. ATP + dCDP <=> ADP + dCTP (R02326, EC 2.7.4.6). Catalysed by nucleoside-diphosphate kinase: BPIT_30000.
7. New starting compound: UDP <=> dUDP. Reaction R02018. No gene is listed for this step.
8. dUDP <=> dUTP. Reaction R02331 (BPIT_30000), as in step 2 of module M00938.

Adenine ribonucleotide degradation, AMP => Urate (module M00958, partly present):
1. AMP => IMP. Reaction R00181. No gene is listed for this step.
2. IMP => Inosine. IMP + H2O <=> Inosine + Orthophosphate (R01126, EC 3.1.3.5). Catalysed by 5'/3'-nucleotidase: BPIT_17450.
3. From the substrate of step 1: AMP => Adenosine. AMP + H2O <=> Adenosine + Orthophosphate (R00183, EC 3.1.3.5). Catalysed by 5'/3'-nucleotidase: BPIT_17450.
4. Adenosine => Inosine. Adenosine + H2O <=> Inosine + Ammonia (R01560, EC 3.5.4.4). Catalysed by purine-nucleoside/S-methyl-5'-thioadenosine phosphorylase / adenosine deaminase: BPIT_10520.
5. Inosine <=> Hypoxanthine. Inosine + Orthophosphate <=> Hypoxanthine + alpha-D-Ribose 1-phosphate (R01863, EC 2.4.2.1). Catalysed by purine-nucleoside/S-methyl-5'-thioadenosine phosphorylase / adenosine deaminase: BPIT_10520.
6. Hypoxanthine => Xanthine. Reaction R01768 or R01769. No gene is listed for this step.
7. Xanthine => Urate. Reaction R02103 or R02107. No gene is listed for this step.

Guanine ribonucleotide degradation, GMP => Urate (module M00959, partly present):
1. GMP => Guanosine. GMP + H2O <=> Guanosine + Orthophosphate (R01227, EC 3.1.3.5). Catalysed by 5'/3'-nucleotidase: BPIT_17450.
2. Guanosine <=> Guanine. Guanosine + Orthophosphate <=> Guanine + alpha-D-Ribose 1-phosphate (R02147, EC 2.4.2.1). Catalysed by purine-nucleoside/S-methyl-5'-thioadenosine phosphorylase / adenosine deaminase: BPIT_10520.
3. Guanine => Xanthine. Reaction R01676. No gene is listed for this step.
4. Xanthine => Urate. Reaction R02103 or R02107. No gene is listed for this step.

Further reactions:
* Adenine <=> AMP. AMP + Diphosphate <=> Adenine + 5-Phospho-alpha-D-ribose 1-diphosphate (R00190, EC 2.4.2.7). Catalysed by adenine phosphoribosyltransferase: BPIT_07930.
* Hypoxanthine => IMP. IMP + Diphosphate <=> Hypoxanthine + 5-Phospho-alpha-D-ribose 1-diphosphate (R01132, EC 2.4.2.8). Catalysed by hypoxanthine phosphoribosyltransferase: BPIT_21160.
* dGTP => Deoxyguanosine. dGTP + H2O <=> Deoxyguanosine + Triphosphate (R01856, EC 3.1.5.1). Catalysed by dGTPase: BPIT_27370.
* dGMP => Deoxyguanosine. dGMP + H2O <=> Deoxyguanosine + Orthophosphate (R01968, EC 3.1.3.5). Catalysed by 5'/3'-nucleotidase: BPIT_17450.
* Guanine => GMP. GMP + Diphosphate <=> Guanine + 5-Phospho-alpha-D-ribose 1-diphosphate (R01229, EC 2.4.2.8). Catalysed by hypoxanthine phosphoribosyltransferase: BPIT_21160.
* dGMP <=> dGDP. ATP + dGMP <=> ADP + dGDP (R02090, EC 2.7.4.8). Catalysed by guanylate kinase: BPIT_23090.
* UMP => Uridine. UMP + H2O <=> Uridine + Orthophosphate (R00963, EC 3.1.3.5). Catalysed by 5'/3'-nucleotidase: BPIT_17450.
* Uridine <=> Uracil. Uridine + Orthophosphate <=> Uracil + alpha-D-Ribose 1-phosphate (R01876, EC 2.4.2.3). Catalysed by uridine phosphorylase: BPIT_26880.
* CMP => Cytidine. CMP + H2O <=> Cytidine + Orthophosphate (R00511, EC 3.1.3.5). Catalysed by 5'/3'-nucleotidase: BPIT_17450.
* CMP <=> CDP. ATP + CMP <=> ADP + CDP (R00512, EC 2.7.4.25). Catalysed by CMP/dCMP kinase: BPIT_07960.
* dCMP => dUMP. dCMP + H2O <=> dUMP + Ammonia (R01663, EC 3.5.4.12). Catalysed by dCMP deaminase: BPIT_29430.
* dUMP => dUDP. ATP + dUMP <=> ADP + dUDP (R02098, EC 2.7.4.9). Catalysed by dTMP kinase: BPIT_06910.
* dUMP => Deoxyuridine. dUMP + H2O <=> Deoxyuridine + Orthophosphate (R02102, EC 3.1.3.5). Catalysed by 5'/3'-nucleotidase: BPIT_17450.
* dCMP => Deoxycytidine. dCMP + H2O <=> Deoxycytidine + Orthophosphate (R01664, EC 3.1.3.5). Catalysed by 5'/3'-nucleotidase: BPIT_17450.
* dCMP <=> dCDP. ATP + dCMP <=> ADP + dCDP (R01665, EC 2.7.4.25). Catalysed by CMP/dCMP kinase: BPIT_07960.
* dTMP => Thymidine. dTMP + H2O <=> Thymidine + Orthophosphate (R01569, EC 3.1.3.5). Catalysed by 5'/3'-nucleotidase: BPIT_17450.
* dTTP => dTMP. dTTP + H2O <=> dTMP + Diphosphate (R11323, EC 3.6.1.9, 3.6.1.-). Catalysed by nucleoside triphosphate diphosphatase: BPIT_18500; nucleoside triphosphate pyrophosphatase: BPIT_24390.
* Adenosine <=> AMP. ATP + Adenosine <=> ADP + AMP (R00185, EC 2.7.1.20). Catalysed by adenosine kinase: BPIT_23740.
* Adenosine <=> Adenine. Adenosine + Orthophosphate <=> Adenine + alpha-D-Ribose 1-phosphate (R01561, EC 2.4.2.1). Catalysed by purine-nucleoside/S-methyl-5'-thioadenosine phosphorylase / adenosine deaminase: BPIT_10520.
* Xanthine => Xanthosine 5'-phosphate. Xanthosine 5'-phosphate + Diphosphate <=> Xanthine + 5-Phospho-alpha-D-ribose 1-diphosphate (R02142, EC 2.4.2.8). Catalysed by hypoxanthine phosphoribosyltransferase: BPIT_21160.
* Xanthosine 5'-phosphate => Xanthosine. Xanthosine 5'-phosphate + H2O <=> Xanthosine + Orthophosphate (R02719, EC 3.1.3.5). Catalysed by 5'/3'-nucleotidase: BPIT_17450.
* ATP => AMP. ATP + H2O <=> AMP + Diphosphate (R00087, EC 3.6.1.9). Catalysed by nucleoside triphosphate diphosphatase: BPIT_18500.
* ATP => dATP. dATP + Thioredoxin disulfide + H2O <=> ATP + Thioredoxin (R02014, EC 1.17.4.2). Catalysed by ribonucleoside-triphosphate reductase (thioredoxin): BPIT_35840.
* ATP => dATP. ATP + Formate <=> dATP + CO2 + H2O (R11634, EC 1.1.98.6). Catalysed by ribonucleoside-triphosphate reductase (formate): BPIT_01630.
* GTP => GMP. GTP + H2O <=> GMP + Diphosphate (R00426, EC 3.6.1.9). Catalysed by nucleoside triphosphate diphosphatase: BPIT_18500.
* GTP => dGTP. dGTP + Thioredoxin disulfide + H2O <=> GTP + Thioredoxin (R02020, EC 1.17.4.2). Catalysed by ribonucleoside-triphosphate reductase (thioredoxin): BPIT_35840.
* GTP => dGTP. GTP + Formate <=> dGTP + CO2 + H2O (R11633, EC 1.1.98.6). Catalysed by ribonucleoside-triphosphate reductase (formate): BPIT_01630.
* UTP => UMP. UTP + H2O <=> UMP + Diphosphate (R00662, EC 3.6.1.9, 3.6.1.-). Catalysed by nucleoside triphosphate diphosphatase: BPIT_18500; nucleoside triphosphate pyrophosphatase: BPIT_24390.
* UTP => dUTP. dUTP + Thioredoxin disulfide + H2O <=> UTP + Thioredoxin (R02023, EC 1.17.4.2). Catalysed by ribonucleoside-triphosphate reductase (thioredoxin): BPIT_35840.
* UTP => dUTP. UTP + Formate <=> dUTP + CO2 + H2O (R11635, EC 1.1.98.6). Catalysed by ribonucleoside-triphosphate reductase (formate): BPIT_01630.
* CTP => CMP. CTP + H2O <=> CMP + Diphosphate (R00515, EC 3.6.1.9, 3.6.1.-). Catalysed by nucleoside triphosphate diphosphatase: BPIT_18500; nucleoside triphosphate pyrophosphatase: BPIT_24390.
* CTP => dCTP. dCTP + Thioredoxin disulfide + H2O <=> CTP + Thioredoxin (R02022, EC 1.17.4.2). Catalysed by ribonucleoside-triphosphate reductase (thioredoxin): BPIT_35840.
* CTP => dCTP. CTP + Formate <=> dCTP + CO2 + H2O (R11636, EC 1.1.98.6). Catalysed by ribonucleoside-triphosphate reductase (formate): BPIT_01630.
* XTP => Xanthosine 5'-phosphate. XTP + H2O <=> Xanthosine 5'-phosphate + Diphosphate (R02720, EC 3.6.1.66). Catalysed by XTP/dITP diphosphohydrolase: BPIT_22200.
* dIDP <=> dITP. ATP + dIDP <=> ADP + dITP (R03530, EC 2.7.4.6). Catalysed by nucleoside-diphosphate kinase: BPIT_30000.
* dITP => 2'-Deoxyinosine 5'-phosphate. dITP + H2O <=> 2'-Deoxyinosine 5'-phosphate + Diphosphate (R03531, EC 3.6.1.66). Catalysed by XTP/dITP diphosphohydrolase: BPIT_22200.
* 2'-Deoxyinosine 5'-phosphate => Deoxyinosine. 2'-Deoxyinosine 5'-phosphate + H2O <=> Deoxyinosine + Orthophosphate (R12958, EC 3.1.3.5). Catalysed by 5'/3'-nucleotidase: BPIT_17450.
* IDP <=> ITP. ATP + IDP <=> ADP + ITP (R00722, EC 2.7.4.6). Catalysed by nucleoside-diphosphate kinase: BPIT_30000.
* dAMP <=> dADP. ATP + dAMP <=> ADP + dADP (R01547, EC 2.7.4.3). Catalysed by adenylate kinase: BPIT_24490.
* dAMP => Deoxyadenosine. dAMP + H2O <=> Deoxyadenosine + Orthophosphate (R02088, EC 3.1.3.5). Catalysed by 5'/3'-nucleotidase: BPIT_17450.

Modules complete in this genome:
* Adenine ribonucleotide biosynthesis, IMP => ADP,ATP (M00049)
* Guanine ribonucleotide biosynthesis, IMP => GDP,GTP (M00050)
* Pyrimidine ribonucleotide biosynthesis, UMP => UDP/UTP,CDP/CTP (M00052)
